Organism: Bos taurus
Category: Metabolic

Reactions and transport:
1. NADH + Dihydroxyacetone phosphate + Hydrogen Ion => NAD + Glycerol 3-phosphate; enzyme: Glycerol-3-phosphate dehydrogenase [NAD(+)], cytoplasmic (GPD1)
2. Tetradecanoyl-CoA + Glycerol 3-phosphate => Coenzyme A + LPA(14:0/0:0); enzyme: Dihydroxyacetone phosphate acyltransferase (GNPAT)
3. Transport: LPA(14:0/0:0) [Mitochondrial Outer Membrane] => LPA(14:0/0:0) [Endoplasmic Reticulum Membrane]
4. LPA(14:0/0:0) + Tetradecanoyl-CoA => Coenzyme A + PA(14:0/14:0); enzyme: 1-acyl-sn-glycerol-3-phosphate acyltransferase alpha (AGPAT1)
5. PA(14:0/14:0) + Water => DG(14:0/14:0/0:0) + Phosphate; enzyme: Lipin 1 (LPIN1)
6. DG(14:0/14:0/0:0) + Docosanoyl-CoA => Coenzyme A + TG(14:0/14:0/22:0); enzyme: Diacylglycerol O-acyltransferase 1 (DGAT1)

Linked pathways:
Glycolysis via Dihydroxyacetone phosphate

Proteins:
Glycerol-3-phosphate dehydrogenase [NAD(+)], cytoplasmic (GPD1, Q5EA88); Dihydroxyacetone phosphate acyltransferase (GNPAT, A4IF87); Lipin 1 (LPIN1, E1BPE8); Diacylglycerol O-acyltransferase 1 (DGAT1, Q8MK44); 1-acyl-sn-glycerol-3-phosphate acyltransferase alpha (AGPAT1, Q95JH2)

Metabolites:
Coenzyme A; DG(14:0/14:0/0:0); Dihydroxyacetone phosphate; Docosanoyl-CoA; Glycerol 3-phosphate; Hydrogen Ion; LPA(14:0/0:0); NAD; NADH; PA(14:0/14:0); Phosphate; TG(14:0/14:0/22:0); Tetradecanoyl-CoA; Water

Summary:
A triglyceride (TG, triacylglycerol, TAG, or triacylglyceride) is an ester derived from glycerol and three fatty acids. Triglycerides are the main constituents of body fat in humans and other animals, as well as vegetable fat. They are also present in the blood to enable the bidirectional transference of adipose fat and blood glucose from the liver, and are a major component of human skin oils (Wikipedia). De novo biosynthesis of triglycerides is also known as the phosphatidic acid pathway, and it is mainly associated with the liver and adipose tissue. All membrane-localized enzymes are coloured dark green in the image. First, dihydroxyacetone phosphate (or glycerone phosphate) from glycolysis is used by the cytosolic enzyme glycerol-3-phosphate dehydrogenase [NAD(+)] to synthesize sn-glycerol 3-phosphate. Second, the mitochondrial outer membrane enzyme glycerol-3-phosphate acyltransferase esterifies an acyl-group to the sn-1 position of sn-glycerol 3-phosphate to form 1-acyl-sn-glycerol 3-phosphate (lysophosphatidic acid or LPA). The next three steps are localized to the endoplasmic reticulum membrane. The enzyme 1-acyl-sn-glycerol-3-phosphate acyltransferase converts LPA into phosphatidic acid (1,2-diacyl-sn-glycerol 3-phosphate) by esterifying an acyl-group to the sn-2 position of the glycerol backbone. Next, magnesium-dependent phosphatidate phosphatase catalyzes the conversion of phosphatidic acid into diacylglycerol. Last, the enzyme diacylglycerol O-acyltransferase synthesizes triacylglycerol from diacylglycerol and a fatty acyl-CoA.

Pathway: De Novo Triacylglycerol Biosynthesis TG(14:0/14:0/22:0) (SMP0072672, PW073688)